Base excision repair - Borreliella garinii NMJW1
KEGG pathway bgn03410
Organism: Borreliella garinii NMJW1 (Prokaryotes > Bacteria > Spirochaetota > Borreliella)
Derived from the reference map by orthology, which does not show that the pathway is active here.
Class: Genetic Information Processing > Replication and repair

## Genes
- BgCN_0774: endonuclease III [K10773; EC 3.2.2.-, 4.2.99.18]
- BgCN_0053: uracil-DNA glycosylase [K03648; EC 3.2.2.27]
- BgCN_0431: 3-methyladenine DNA glycosylase [K03652; EC 3.2.2.21]
- BgCN_0013: hypothetical protein [K21929; EC 3.2.2.27]
- BgCN_0548: exodeoxyribonuclease III [K01142; EC 3.1.11.2]
- BgCN_0565: DNA polymerase I [K02335; EC 2.7.7.7]
- BgCN_0258: single-stranded-DNA-specific exonuclease [K07462; EC 3.1.-.-]
- BgCN_0569: DNA ligase [K01972; EC 6.5.1.2]
